Terpenoid backbone biosynthesis in Pseudomonas aeruginosa PAO1
Subsystem of Pseudomonas_aeruginosa_PAO1_SEED_model (liaochen1988/Source_code_for_Pseudomonas_Metabolomics_Paper), a genome-scale metabolic model of Pseudomonas aeruginosa PAO1. It holds 13 reactions and 8 genes.
The model file names no subsystems; reactions are grouped by the subsystem or pathway that their identifiers have in BiGG, VMH, KEGG or MetaCyc, so a group may be only a fragment of its pathway.

- NADPH + H+ + 1-Hydroxy-2-methyl-2-butenyl 4-diphosphate → H2O + NADP + DMAPP in the cytosol_0. dimethyallyl diphosphate:NADP+ oxidoreductase (EC 1.17.1.2), encoded by fig|287.6655.peg.4801.
- Isopentenyldiphosphate + DMAPP → PPi + H+ + Geranyldiphosphate in the cytosol_0. Dimethylallyl-diphosphate:isopentenyl-diphosphate (EC 2.5.1.1), encoded by unknown genes and fig|287.6655.peg.4271 and unknown gene.
- Isopentenyldiphosphate + Geranyldiphosphate → PPi + H+ + Farnesyldiphosphate in the cytosol_0. Geranyl-diphosphate:isopentenyl-diphosphate geranyltrans-transferase (EC 2.5.1.10), encoded by unknown genes and fig|287.6655.peg.4271) or fig|287.6655.peg.4271.
- 8 Isopentenyldiphosphate + Farnesyldiphosphate ⇌ 8 PPi + 8 H+ + Bactoprenyl diphosphate in the cytosol_0. Undecaprenyl diphosphate synthase (EC 2.5.1.31), encoded by fig|287.6655.peg.3863.
- Farnesyldiphosphate + 3 Isopentenyldiphosphate → 3 H+ + all-trans-Hexaprenyl diphosphate + 3 PPi in the cytosol_0. 2E 6E farnesyl diphosphate isopentenyl diphosphate farnesyltranstransferase adding 3 isopentenyl units (EC 2.5.1.83), encoded by unknown gene.
- NADP + 2-C-methyl-D-erythritol4-phosphate ⇌ NADPH + H+ + 1-deoxy-D-xylulose5-phosphate in the cytosol_0. 1-Deoxy-D-xylulose-5-phosphate isomeroreductase (EC 1.1.1.267), encoded by fig|287.6655.peg.3861.
- NADH + H+ + 1-Hydroxy-2-methyl-2-butenyl 4-diphosphate → H2O + NAD + DMAPP in the cytosol_0. 1-hydroxy-2-methyl-2-(E)-butenyl 4-diphosphate reductase (dmpp) (EC 1.17.1.2), encoded by fig|287.6655.peg.4801.
- ATP + Mevalonic acid ⇌ ADP + H+ + 5-phosphomevalonate in the cytosol_0. ATP:(R)-mevalonate 5-phosphotransferase (EC 2.7.1.36), encoded by fig|287.6655.peg.2482.
- NADH + H+ + 1-Hydroxy-2-methyl-2-butenyl 4-diphosphate → H2O + NAD + Isopentenyldiphosphate in the cytosol_0. isopentenyl diphosphate NAD oxidoreductase (EC 1.17.1.2), encoded by fig|287.6655.peg.4801.
- CTP + 2-C-methyl-D-erythritol4-phosphate ⇌ PPi + 4--cytidine5-diphospho-2-C-methyl-D-erythritol in the cytosol_0. CTP: 2-C-Methyl-D-erythritol 4-phosphate cytidylyltransferase (EC 2.7.7.60), encoded by fig|287.6655.peg.3844.
- ATP + 4--cytidine5-diphospho-2-C-methyl-D-erythritol ⇌ ADP + H+ + 2-phospho-4--cytidine5-diphospho-2-C-methyl-D-erythritol in the cytosol_0. ATP 4 Cytidine 5 diphospho 2 C methyl D erythritol 2 phosphotransferase (EC 2.7.1.148), encoded by fig|287.6655.peg.4922.
- 2-phospho-4--cytidine5-diphospho-2-C-methyl-D-erythritol ⇌ CMP + 2-C-methyl-D-erythritol2-4-cyclodiphosphate in the cytosol_0. 2 Phospho 4 cytidine 5 diphospho 2 C methyl D erythritol CMP lyase cyclizing (EC 4.6.1.12), encoded by fig|287.6655.peg.3838.
- NADPH + H+ + 1-Hydroxy-2-methyl-2-butenyl 4-diphosphate → H2O + NADP + Isopentenyldiphosphate in the cytosol_0. isopentenyl-diphosphate:NAD(P)+ oxidoreductase (EC 1.17.1.2), encoded by fig|287.6655.peg.4801.

Genes: fig|287.6655.peg.4801, fig|287.6655.peg.3861, fig|287.6655.peg.3838, fig|287.6655.peg.4922, fig|287.6655.peg.2482, fig|287.6655.peg.3844, fig|287.6655.peg.4271, fig|287.6655.peg.3863